A KEGG organism pathway
Organism: Erwinia rhapontici (Prokaryotes > Bacteria > Enterobacteria > Erwinia)
Derived from the reference map by orthology, which does not show that the pathway is active here.

Reaction sequence 1:
1) ADP => dADP. dADP + Thioredoxin disulfide + H2O <=> Thioredoxin + ADP (R02017, EC 1.17.4.1). Catalysed by ribonucleoside-diphosphate reductase alpha chain: nrdA (LJN55_15830), nrdE (LJN55_17655); ribonucleoside-diphosphate reductase beta chain: nrdB (LJN55_15835), nrdF (LJN55_17660).
2) dADP <=> dATP. ATP + dADP <=> ADP + dATP (R01137, EC 2.7.4.6). Catalysed by nucleoside-diphosphate kinase: ndk (LJN55_17315).
3) New starting compound: GDP => dGDP. dGDP + Thioredoxin disulfide + H2O <=> GDP + Thioredoxin (R02019, EC 1.17.4.1). Catalysed by ribonucleoside-diphosphate reductase alpha chain: nrdA, nrdE; ribonucleoside-diphosphate reductase beta chain: nrdB, nrdF.
4) dGDP <=> dGTP. ATP + dGDP <=> ADP + dGTP (R01857, EC 2.7.4.6). Catalysed by nucleoside-diphosphate kinase: ndk.
5) New starting compound: CDP => dCDP. dCDP + Thioredoxin disulfide + H2O <=> Thioredoxin + CDP (R02024, EC 1.17.4.1). Catalysed by ribonucleoside-diphosphate reductase alpha chain: nrdA, nrdE; ribonucleoside-diphosphate reductase beta chain: nrdB, nrdF.
6) dCDP <=> dCTP. ATP + dCDP <=> ADP + dCTP (R02326, EC 2.7.4.6). Catalysed by nucleoside-diphosphate kinase: ndk.
7) New starting compound: UDP <=> dUDP. dUDP + Thioredoxin disulfide + H2O <=> Thioredoxin + UDP (R02018, EC 1.17.4.1). Catalysed by ribonucleoside-diphosphate reductase alpha chain: nrdA, nrdE; ribonucleoside-diphosphate reductase beta chain: nrdB, nrdF.
8) dUDP <=> dUTP. ATP + dUDP <=> ADP + dUTP (R02331, EC 2.7.4.6). Catalysed by nucleoside-diphosphate kinase: ndk.

Reaction sequence 2:
1) UDP <=> dUDP. Reaction R02018 (nrdA, nrdE, nrdB, nrdF), as in step 7 of reaction sequence 1.
2) dUDP <=> dUTP. Reaction R02331 (ndk), as in step 8 of reaction sequence 1.
3) dUTP => dUMP. dUTP + H2O <=> dUMP + Diphosphate (R02100, EC 3.6.1.23). Catalysed by dUTP diphosphatase: dut (LJN55_22920).
4) dUMP => dTMP. dUMP + 5,10-Methylenetetrahydrofolate <=> Dihydrofolate + dTMP (R02101, EC 2.1.1.45). Catalysed by thymidylate synthase: thyA (LJN55_18395).
5) dTMP => dTDP. ATP + dTMP <=> ADP + dTDP (R02094, EC 2.7.4.9). Catalysed by dTMP kinase: tmk (LJN55_08395).
6) dTDP <=> dTTP. ATP + dTDP <=> ADP + dTTP (R02093, EC 2.7.4.6). Catalysed by nucleoside-diphosphate kinase: ndk.

Reaction sequence 3:
1) UMP <=> UDP. ATP + UMP <=> ADP + UDP (R00158, EC 2.7.4.22). Catalysed by uridylate kinase: pyrH (LJN55_18850).
2) UDP <=> UTP. ATP + UDP <=> ADP + UTP (R00156, EC 2.7.4.6). Catalysed by nucleoside-diphosphate kinase: ndk.
3) UTP => CTP. ATP + UTP + Ammonia <=> ADP + Orthophosphate + CTP (R00571, EC 6.3.4.2). Catalysed by CTP synthase: pyrG (LJN55_18235). Alternatively: ATP + UTP + L-Glutamine + H2O <=> ADP + Orthophosphate + CTP + L-Glutamate (R00573, EC 6.3.4.2). Catalysed by CTP synthase: pyrG.
4) CTP <=> CDP. ATP + CDP <=> ADP + CTP (R00570, EC 2.7.4.6). Catalysed by nucleoside-diphosphate kinase: ndk.

Reaction sequence 4 (genes listed for only part of it):
1) AMP => IMP. Reaction R00181. No gene is listed for this step.
2) IMP => Inosine. IMP + H2O <=> Inosine + Orthophosphate (R01126, EC 3.1.3.5). Catalysed by 5'/3'-nucleotidase: surE (LJN55_18050); 5'-nucleotidase / UDP-sugar diphosphatase: ushA (LJN55_05415).
3) From the substrate of step 1: AMP => Adenosine. AMP + H2O <=> Adenosine + Orthophosphate (R00183, EC 3.1.3.5). Catalysed by 5'/3'-nucleotidase: surE; 5'-nucleotidase / UDP-sugar diphosphatase: ushA.
4) Adenosine => Inosine. Adenosine + H2O <=> Inosine + Ammonia (R01560, EC 3.5.4.4). Catalysed by adenosine deaminase: add (LJN55_10840); purine-nucleoside/S-methyl-5'-thioadenosine phosphorylase / adenosine deaminase: pgeF (LJN55_17770), LJN55_20360.
5) Inosine <=> Hypoxanthine. Inosine + Orthophosphate <=> Hypoxanthine + alpha-D-Ribose 1-phosphate (R01863, EC 2.4.2.1). Catalysed by purine-nucleoside phosphorylase: deoD (LJN55_19910); purine-nucleoside/S-methyl-5'-thioadenosine phosphorylase / adenosine deaminase: pgeF, LJN55_20360; purine/pyrimidine-nucleoside phosphorylase: ppnP (LJN55_04795).
6) Hypoxanthine => Xanthine. Hypoxanthine + NAD+ + H2O <=> Xanthine + NADH + H+ (R01768, EC 1.17.1.4). Catalysed by xanthine dehydrogenase small subunit: xdhA (LJN55_10950); xanthine dehydrogenase large subunit: xdhB (LJN55_10955).
7) Xanthine => Urate. Xanthine + NAD+ + H2O <=> Urate + NADH + H+ (R02103, EC 1.17.1.4). Catalysed by xanthine dehydrogenase small subunit: xdhA; xanthine dehydrogenase large subunit: xdhB.

Reaction sequence 5 (genes listed for only part of it):
1) IMP => N6-(1,2-Dicarboxyethyl)-AMP. Reaction R01135. No gene is listed for this step.
2) N6-(1,2-Dicarboxyethyl)-AMP => AMP. N6-(1,2-Dicarboxyethyl)-AMP <=> Fumarate + AMP (R01083, EC 4.3.2.2). Catalysed by adenylosuccinate lyase: purB (LJN55_09640).
3) AMP <=> ADP. ATP + AMP <=> 2 ADP (R00127, EC 2.7.4.3). Catalysed by adenylate kinase: adk (LJN55_05390).
4) ADP <=> ATP. ATP + NDP <=> ADP + Nucleoside triphosphate (R00331, EC 2.7.4.6). Catalysed by nucleoside-diphosphate kinase: ndk.

Reaction sequence 6:
1) GMP => Guanosine. GMP + H2O <=> Guanosine + Orthophosphate (R01227, EC 3.1.3.5). Catalysed by 5'/3'-nucleotidase: surE; 5'-nucleotidase / UDP-sugar diphosphatase: ushA.
2) Guanosine <=> Guanine. Guanosine + Orthophosphate <=> Guanine + alpha-D-Ribose 1-phosphate (R02147, EC 2.4.2.1). Catalysed by purine-nucleoside phosphorylase: deoD; purine-nucleoside/S-methyl-5'-thioadenosine phosphorylase / adenosine deaminase: pgeF, LJN55_20360; purine/pyrimidine-nucleoside phosphorylase: ppnP.
3) Guanine => Xanthine. Guanine + H2O <=> Xanthine + Ammonia (R01676, EC 3.5.4.3). Catalysed by guanine deaminase: guaD (LJN55_10945).
4) Xanthine => Urate. Reaction R02103 (xdhA, xdhB), as in step 7 of reaction sequence 4.

Reaction sequence 7 (genes listed for only part of it):
1) IMP => Xanthosine 5'-phosphate. IMP + NAD+ + H2O <=> Xanthosine 5'-phosphate + NADH + H+ (R01130, EC 1.1.1.205). Catalysed by IMP dehydrogenase: guaB (LJN55_17250).
2) Xanthosine 5'-phosphate => GMP. Reaction R01230 or R01231. No gene is listed for this step.
3) GMP <=> GDP. ATP + GMP <=> ADP + GDP (R00332, EC 2.7.4.8). Catalysed by guanylate kinase: gmk (LJN55_22980).
4) GDP <=> GTP. ATP + GDP <=> ADP + GTP (R00330, EC 2.7.4.6). Catalysed by nucleoside-diphosphate kinase: ndk.

Further reactions:
  AMP => Adenine. AMP + H2O <=> Adenine + D-Ribose 5-phosphate (R00182, EC 3.2.2.4). Catalysed by pyrimidine/purine-5'-nucleotide nucleosidase: ppnN (LJN55_18280).
  Adenine <=> AMP. AMP + Diphosphate <=> Adenine + 5-Phospho-alpha-D-ribose 1-diphosphate (R00190, EC 2.4.2.7). Catalysed by adenine phosphoribosyltransferase: apt (LJN55_05315).
  Hypoxanthine => IMP. IMP + Diphosphate <=> Hypoxanthine + 5-Phospho-alpha-D-ribose 1-diphosphate (R01132, EC 2.4.2.8). Catalysed by hypoxanthine phosphoribosyltransferase: hpt (LJN55_19050).
  GMP => IMP. IMP + Ammonia + NADP+ <=> GMP + NADPH + H+ (R01134, EC 1.7.1.7). Catalysed by GMP reductase: LJN55_19305.
  dGTP => Deoxyguanosine. dGTP + H2O <=> Deoxyguanosine + Triphosphate (R01856, EC 3.1.5.1). Catalysed by dGTPase: dgt (LJN55_18890).
  dGMP => Deoxyguanosine. dGMP + H2O <=> Deoxyguanosine + Orthophosphate (R01968, EC 3.1.3.5, 3.1.3.89). Catalysed by 5'/3'-nucleotidase: surE; 5'-deoxynucleotidase: yfbR (LJN55_15970); 5'-nucleotidase / UDP-sugar diphosphatase: ushA.
  Deoxyguanosine <=> Guanine. Deoxyguanosine + Orthophosphate <=> Guanine + 2-Deoxy-D-ribose 1-phosphate (R01969, EC 2.4.2.1). Catalysed by purine-nucleoside phosphorylase: deoD.
  Guanine => GMP. GMP + Diphosphate <=> Guanine + 5-Phospho-alpha-D-ribose 1-diphosphate (R01229, EC 2.4.2.22, 2.4.2.8). Catalysed by hypoxanthine phosphoribosyltransferase: hpt; xanthine phosphoribosyltransferase: gpt (LJN55_04550).
  dGMP <=> dGDP. ATP + dGMP <=> ADP + dGDP (R02090, EC 2.7.4.8). Catalysed by guanylate kinase: gmk.
  CMP => Cytosine. CMP + H2O <=> Cytosine + D-Ribose 5-phosphate (R00510, EC 3.2.2.10). Catalysed by pyrimidine/purine-5'-nucleotide nucleosidase: ppnN.
  Uracil => UMP. UMP + Diphosphate <=> Uracil + 5-Phospho-alpha-D-ribose 1-diphosphate (R00966, EC 2.4.2.9). Catalysed by uracil phosphoribosyltransferase: upp (LJN55_17145).
  UMP => Uridine. UMP + H2O <=> Uridine + Orthophosphate (R00963, EC 3.1.3.5, 3.1.3.-). Catalysed by 5'/3'-nucleotidase: surE; pyrimidine 5'-nucleotidase: yjjG (LJN55_19965); 5'-nucleotidase / UDP-sugar diphosphatase: ushA.
  Uridine => UMP. ATP + Uridine <=> ADP + UMP (R00964, EC 2.7.1.48). Catalysed by uridine kinase: udk (LJN55_15270).
  UMP => Uracil. UMP + H2O <=> Uracil + D-Ribose 5-phosphate (R12955, EC 3.2.2.10). Catalysed by pyrimidine/purine-5'-nucleotide nucleosidase: ppnN.
  Uridine => UMP. GTP + Uridine <=> GDP + UMP (R00968, EC 2.7.1.48). Catalysed by uridine kinase: udk.
  Uridine <=> Uracil. Uridine + Orthophosphate <=> Uracil + alpha-D-Ribose 1-phosphate (R01876, EC 2.4.2.2, 2.4.2.3). Catalysed by uridine phosphorylase: udp (LJN55_21915); purine/pyrimidine-nucleoside phosphorylase: ppnP.
  CMP => Cytidine. CMP + H2O <=> Cytidine + Orthophosphate (R00511, EC 3.1.3.5, 3.1.3.-). Catalysed by 5'/3'-nucleotidase: surE; pyrimidine 5'-nucleotidase: yjjG; 5'-nucleotidase / UDP-sugar diphosphatase: ushA.
  Cytidine => CMP. ATP + Cytidine <=> ADP + CMP (R00513, EC 2.7.1.48). Catalysed by uridine kinase: udk.
  CMP <=> CDP. ATP + CMP <=> ADP + CDP (R00512, EC 2.7.4.25). Catalysed by CMP/dCMP kinase: cmk (LJN55_07495).
  Cytidine => CMP. GTP + Cytidine <=> GDP + CMP (R00517, EC 2.7.1.48). Catalysed by uridine kinase: udk.
  Cytidine => Uridine. Cytidine + H2O <=> Uridine + Ammonia (R01878, EC 3.5.4.5). Catalysed by cytidine deaminase: cdd (LJN55_15460).
  Cytidine <=> Cytosine. Cytidine + Orthophosphate <=> Cytosine + alpha-D-Ribose 1-phosphate (R02296, EC 2.4.2.2). Catalysed by purine/pyrimidine-nucleoside phosphorylase: ppnP.
  dUMP => dUDP. ATP + dUMP <=> ADP + dUDP (R02098, EC 2.7.4.9). Catalysed by dTMP kinase: tmk.
  dUMP => Deoxyuridine. dUMP + H2O <=> Deoxyuridine + Orthophosphate (R02102, EC 3.1.3.5, 3.1.3.89, 3.1.3.-). Catalysed by 5'/3'-nucleotidase: surE; 5'-deoxynucleotidase: yfbR; pyrimidine 5'-nucleotidase: yjjG; 5'-nucleotidase / UDP-sugar diphosphatase: ushA.
  Deoxyuridine => dUMP. ATP + Deoxyuridine <=> ADP + dUMP (R02099, EC 2.7.1.21). Catalysed by thymidine kinase: tdk (LJN55_12860).
  dCMP => Deoxycytidine. dCMP + H2O <=> Deoxycytidine + Orthophosphate (R01664, EC 3.1.3.5, 3.1.3.89, 3.1.3.-). Catalysed by 5'/3'-nucleotidase: surE; 5'-deoxynucleotidase: yfbR; pyrimidine 5'-nucleotidase: yjjG; 5'-nucleotidase / UDP-sugar diphosphatase: ushA.
  dCMP <=> dCDP. ATP + dCMP <=> ADP + dCDP (R01665, EC 2.7.4.25). Catalysed by CMP/dCMP kinase: cmk.
  Deoxycytidine => Deoxyuridine. Deoxycytidine + H2O <=> Deoxyuridine + Ammonia (R02485, EC 3.5.4.5). Catalysed by cytidine deaminase: cdd.
  dCTP => dUTP. dCTP + H2O <=> dUTP + Ammonia (R02325, EC 3.5.4.13). Catalysed by dCTP deaminase: dcd (LJN55_15265).
  dTMP => Thymidine. dTMP + H2O <=> Thymidine + Orthophosphate (R01569, EC 3.1.3.5, 3.1.3.89, 3.1.3.-). Catalysed by 5'/3'-nucleotidase: surE; 5'-deoxynucleotidase: yfbR; pyrimidine 5'-nucleotidase: yjjG; 5'-nucleotidase / UDP-sugar diphosphatase: ushA.
  Thymidine => dTMP. ATP + Thymidine <=> ADP + dTMP (R01567, EC 2.7.1.21). Catalysed by thymidine kinase: tdk.
  dTMP => Thymine. dTMP + H2O <=> Thymine + 2-Deoxy-D-ribose 1-phosphate (R12956, EC 3.2.2.10). Catalysed by pyrimidine/purine-5'-nucleotide nucleosidase: ppnN.
  Thymidine <=> Thymine. Thymidine + Orthophosphate <=> Thymine + 2-Deoxy-D-ribose 1-phosphate (R01570, EC 2.4.2.2, 2.4.2.4). Catalysed by thymidine phosphorylase: deoA (LJN55_19920); purine/pyrimidine-nucleoside phosphorylase: ppnP.
  dTTP => dTMP. dTTP + H2O <=> dTMP + Diphosphate (R11323, EC 3.6.1.9, 3.6.1.-). Catalysed by nucleoside triphosphate diphosphatase: mazG (LJN55_18240); nucleoside triphosphate pyrophosphatase: LJN55_02375.
  Adenosine <=> Adenine. Adenosine + Orthophosphate <=> Adenine + alpha-D-Ribose 1-phosphate (R01561, EC 2.4.2.1). Catalysed by purine-nucleoside phosphorylase: deoD; purine-nucleoside/S-methyl-5'-thioadenosine phosphorylase / adenosine deaminase: pgeF, LJN55_20360; purine/pyrimidine-nucleoside phosphorylase: ppnP.
  Xanthine => Xanthosine 5'-phosphate. Xanthosine 5'-phosphate + Diphosphate <=> Xanthine + 5-Phospho-alpha-D-ribose 1-diphosphate (R02142, EC 2.4.2.22, 2.4.2.8). Catalysed by hypoxanthine phosphoribosyltransferase: hpt; xanthine phosphoribosyltransferase: gpt.
  Xanthosine 5'-phosphate => Xanthosine. Xanthosine 5'-phosphate + H2O <=> Xanthosine + Orthophosphate (R02719, EC 3.1.3.5). Catalysed by 5'/3'-nucleotidase: surE; 5'-nucleotidase / UDP-sugar diphosphatase: ushA.
  Xanthosine <=> Xanthine. Xanthosine + Orthophosphate <=> Xanthine + alpha-D-Ribose 1-phosphate (R02297, EC 2.4.2.1). Catalysed by purine-nucleoside phosphorylase: deoD; purine/pyrimidine-nucleoside phosphorylase: ppnP.
  ATP => AMP. ATP + H2O <=> AMP + Diphosphate (R00087, EC 3.6.1.9). Catalysed by nucleoside triphosphate diphosphatase: mazG.
  ATP => dATP. ATP + Formate <=> dATP + CO2 + H2O (R11634, EC 1.1.98.6). Catalysed by ribonucleoside-triphosphate reductase (formate): nrdD (LJN55_02810).
  GTP => GMP. GTP + H2O <=> GMP + Diphosphate (R00426, EC 3.6.1.9). Catalysed by nucleoside triphosphate diphosphatase: mazG.
  GTP => dGTP. GTP + Formate <=> dGTP + CO2 + H2O (R11633, EC 1.1.98.6). Catalysed by ribonucleoside-triphosphate reductase (formate): nrdD.
  UTP => UMP. UTP + H2O <=> UMP + Diphosphate (R00662, EC 3.6.1.9, 3.6.1.-). Catalysed by nucleoside triphosphate diphosphatase: mazG; nucleoside triphosphate pyrophosphatase: LJN55_02375.
  UTP => dUTP. UTP + Formate <=> dUTP + CO2 + H2O (R11635, EC 1.1.98.6). Catalysed by ribonucleoside-triphosphate reductase (formate): nrdD.
  CTP => CMP. CTP + H2O <=> CMP + Diphosphate (R00515, EC 3.6.1.9, 3.6.1.-). Catalysed by nucleoside triphosphate diphosphatase: mazG; nucleoside triphosphate pyrophosphatase: LJN55_02375.
  CTP => dCTP. CTP + Formate <=> dCTP + CO2 + H2O (R11636, EC 1.1.98.6). Catalysed by ribonucleoside-triphosphate reductase (formate): nrdD.
  XTP => Xanthosine 5'-phosphate. XTP + H2O <=> Xanthosine 5'-phosphate + Diphosphate (R02720, EC 3.6.1.66). Catalysed by XTP/dITP diphosphohydrolase: rdgB (LJN55_04195).
  dIDP <=> dITP. ATP + dIDP <=> ADP + dITP (R03530, EC 2.7.4.6). Catalysed by nucleoside-diphosphate kinase: ndk.
  dITP => 2'-Deoxyinosine 5'-phosphate. dITP + H2O <=> 2'-Deoxyinosine 5'-phosphate + Diphosphate (R03531, EC 3.6.1.66). Catalysed by XTP/dITP diphosphohydrolase: rdgB.
  2'-Deoxyinosine 5'-phosphate => Deoxyinosine. 2'-Deoxyinosine 5'-phosphate + H2O <=> Deoxyinosine + Orthophosphate (R12958, EC 3.1.3.5, 3.1.3.89). Catalysed by 5'/3'-nucleotidase: surE; 5'-deoxynucleotidase: yfbR; 5'-nucleotidase / UDP-sugar diphosphatase: ushA.
  Deoxyinosine <=> Hypoxanthine. Deoxyinosine + Orthophosphate <=> Hypoxanthine + 2-Deoxy-D-ribose 1-phosphate (R02748, EC 2.4.2.1). Catalysed by purine-nucleoside phosphorylase: deoD.
  XTP => XDP. XTP + H2O <=> XDP + Orthophosphate (R12589, EC 3.6.1.73). Catalysed by inosine/xanthosine triphosphatase: yjjX (LJN55_19800).
  ITP => IDP. ITP + H2O <=> IDP + Orthophosphate (R00719, EC 3.6.1.73). Catalysed by inosine/xanthosine triphosphatase: yjjX.
  IDP <=> ITP. ATP + IDP <=> ADP + ITP (R00722, EC 2.7.4.6). Catalysed by nucleoside-diphosphate kinase: ndk.
  dAMP <=> dADP. ATP + dAMP <=> ADP + dADP (R01547, EC 2.7.4.3). Catalysed by adenylate kinase: adk.
  dAMP => Deoxyadenosine. dAMP + H2O <=> Deoxyadenosine + Orthophosphate (R02088, EC 3.1.3.5, 3.1.3.89). Catalysed by 5'/3'-nucleotidase: surE; 5'-deoxynucleotidase: yfbR; 5'-nucleotidase / UDP-sugar diphosphatase: ushA.
  Deoxyadenosine => Deoxyinosine. Deoxyadenosine + H2O <=> Deoxyinosine + Ammonia (R02556, EC 3.5.4.4). Catalysed by adenosine deaminase: add.
  Deoxyadenosine <=> Adenine. Deoxyadenosine + Orthophosphate <=> Adenine + 2-Deoxy-D-ribose 1-phosphate (R02557, EC 2.4.2.1). Catalysed by purine-nucleoside phosphorylase: deoD.

Name of this pathway: Nucleotide metabolism - Erwinia rhapontici
KEGG pathway erp01232
Class: Pathway map

Modules complete in this genome:
  Adenine ribonucleotide biosynthesis, IMP => ADP,ATP (M00049)
  Pyrimidine ribonucleotide biosynthesis, UMP => UDP/UTP,CDP/CTP (M00052)
  Deoxyribonucleotide biosynthesis, ADP/GDP/CDP/UDP => dATP/dGTP/dCTP/dUTP (M00053)
  Pyrimidine deoxyribonucleotide biosynthesis, UDP => dTTP (M00938)
  Guanine ribonucleotide degradation, GMP => Urate (M00959)
  Adenine ribonucleotide degradation, AMP => Urate (M00958)
